Klebsiella_variicola_Metacyc (JunGeng/Microbiota-D3): 3,8-divinyl-chlorophyllide a biosynthesis I (aerobic, light-dependent)
Organism: Klebsiella variicola
3 reactions and 3 genes.

- 4 H+ + uroporphyrinogen-III → 4 CO2 + coproporphyrinogen III in the system. uroporphyrinogen-III decarboxylase;uroporphyrinogen decarboxylase;uroporphyrinogen III decarboxylase (EC 4.1.1.37), encoded by WP_008807993.1.
- coproporphyrinogen III + oxygen + 2 H+ → 2 CO2 + protoporphyrinogen IX + 2 H2O in the system. coproporphyrinogen III oxidase;coproporphyrinogen-III oxidase (EC 1.3.3.3), encoded by WP_022065644.1.
- 3 oxygen + protoporphyrinogen IX → 3 hydrogen peroxide + protoporphyrin IX in the system. protoporphyrinogen oxidase;protoporphyrinogen IX oxidase (EC 1.3.3.4), encoded by WP_012543216.1.